P2_G7 (Mvgnu/glyclact): genome-scale metabolic model of an organism or community that the file does not name
File P2_G7.xml in the GitHub repository Mvgnu/glyclact.

The model has 3083 reactions, 1938 metabolites and 1616 genes. Metabolites by compartment: cytosol 1034, periplasm 466, extracellular space 438.
The model file names no subsystems; reactions are grouped by the subsystem or pathway that their identifiers have in BiGG, VMH, KEGG or MetaCyc, so a group may be only a fragment of its pathway.

Subsystems (reactions, genes):
- Exchange and demand reactions: 446, 0
- Transport, Inner Membrane: 382, 317
- Transport, Outer Membrane Porin: 284, 14
- Alternate Carbon Metabolism: 190, 188
- Glycerophospholipid metabolism: 159, 27
- Cofactor and Prosthetic Group Biosynthesis: 158, 171
- Transport: 155, 118
- Nucleotide Salvage Pathway: 146, 120
- Inorganic Ion Transport and Metabolism: 106, 96
- Transport, Outer Membrane: 85, 34
- Membrane Lipid Metabolism: 53, 15
- Cell Envelope Biosynthesis: 51, 34
- Oxidative Phosphorylation: 44, 95
- Arginine and proline metabolism: 41, 47
- Murein Recycling: 37, 47
- Cholesterol degradation: 29, 2
- Purine and Pyrimidine Biosynthesis: 28, 30
- Amino Acid Metabolism: 24, 2
- Transport, ABC system: 22, 25
- Tyrosine, Tryptophan, and Phenylalanine Metabolism: 22, 27
- Glycolysis / Gluconeogenesis: 22, 39
- Reactions with no subsystem: 21, 16
- Methionine Metabolism: 21, 28
- Valine, leucine, and isoleucine metabolism: 19, 23
- Transport, extracellular: 19, 12
- Threonine and Lysine Metabolism: 19, 25
- Histidine metabolism: 18, 16
- Glycine and Serine Metabolism: 16, 19
- Cysteine Metabolism: 16, 33
- Pentose phosphate pathway: 16, 19
- Nitrogen metabolism: 15, 12
- Transport, solvent extrusion: 15, 11
- Murein Biosynthesis: 15, 19
- Pyruvate metabolism: 14, 27
- Butanoate metabolism: 13, 8
- Citric Acid Cycle: 13, 22
- Alternate Carbon and Nitrogen source, Dipeptide Metabolism: 13, 1
- ATP-driven transport: 11, 7
- Xenobiotic tolerance: 11, 5
- Aromatic Compounds Degradation, B Ketoadipate pathway: 10, 7
- Starch and sucrose metabolism: 10, 10
- 4 hydroxyphenylacetate catabolism: 9, 3
- Iron uptake and metabolism: 9, 8
- Folate Metabolism: 9, 12
- Alanine and Aspartate Metabolism: 8, 15
- Alternate Carbon and Nitrogen source, Amines and Polyamines Metabolism: 8, 2
- Anaplerotic Reactions: 8, 10
- Metabolite Repair: 8, 2
- Fatty Acid Metabolism: 7, 1
- Alternate Carbon, Levulinate Metabolism: 7, 1
- Carbohydrates and related molecules: 7, 4
- Aromatic Compound degradation: 7, 1
- Cofactor and Prosthetic Group Metabolism: 7, 10
- Lysine metabolism: 6, 5
- PHAs Metabolism: 5, 0
- Lysine degradation: 5, 0
- Methylglyoxal Metabolism: 5, 13
- Heavy Metal Tolerance: 5, 2
- Pyrimidine catabolism: 5, 2
- Glutamate metabolism: 5, 7
- Central Metabolism: 4, 4
- Aromatic Acid Breakdown: 4, 6
- Alternate Carbon and Nitrogen source, Nucleotide Metabolism: 4, 3
- Fatty Acid Degradation: 4, 2
- Nucleotides: 4, 1
- Glycine, serine and threonine metabolism: 4, 3
- Sulfur metabolism: 4, 3
- PEP-dependent transporter: 4, 9
- Glyoxylate Metabolism: 4, 4
- Fatty acid synthesis: 4, 4
- Phenylalanine, tyrosine and tryptophan biosynthesis: 4, 1
- Glycolysis: 3, 1
- penicillin breakdown: 3, 5
- Carbohydrate Metabolism: 3, 2
- Fructose and mannose metabolism: 3, 2
- Propanoate metabolism: 3, 0
- Energy Production and Conversion: 3, 1
- Transport of unknown mechanism: 3, 0
- Phosphonate and phosphinate metabolism: 3, 1
- Glycerolipid metabolism: 3, 4
- Pyrimidine metabolism: 3, 2
- Redox Metabolism: 3, 1
- Nucleotide Metabolism: 3, 2
- Alternate Carbon source: 3, 4
- Xylan Metabolism: 3, 1
- Amino acids and related molecules: 3, 0
- Phosphonate and phosphate metabolism: 3, 1
- Secondary transporters: 2, 2
- Lipids: 2, 3
- Selenoamino acid metabolism: 2, 0
- Other Amino Acid Metabolism: 2, 3
- ROS Detoxification: 2, 4
- Cell Envelope Biosynthesis, Cellulose Metabolism: 2, 4
- Membrane bioenergetics: 2, 2
- Folate biosynthesis: 2, 0
- Phenylacetyl-CoA pathway: 2, 4
- Alternate Carbon, Ascorbate and Aldarate Metabolism: 2, 0
- Glyoxylate and dicarboxylate metabolism: 2, 2
- Tyrosine metabolism: 2, 1
- Amino acid metabolism: Valine, Leucine and Isoleucine biosynthesis: 2, 0
- Valine, leucine and isoleucine degradation: 2, 1
- Biomass and maintenance functions: 2, 3
- Tryptophan metabolism: 2, 2
- Phenylalanine metabolism: 2, 5
- Alanine, aspartate and glutamate metabolism: 1, 0
- Benzoate degradation: 1, 2
- Urea cycle and metabolism of amino groups: 1, 1
- PHB byosynthesis: 1, 0
- Riboflavin metabolism: 1, 4
- aminophosphonate metabolism: 1, 0
- Coenzymes and prosthetic groups: 1, 1
- IMP Biosynthesis: 1, 1
- 1 2 Propanediol Catabolism: 1, 1
- Cellulose Metabolism: 1, 1
- Sulfite metabolism: 1, 4
- Alternate Carbon and Nitrogen source, D Amino acids Metabolism: 1, 0
- Alternate Carbon and Nitrogen source, Ectoine Metabolism: 1, 0
- One carbon pool by folate: 1, 0
- Methionine Salvage: 1, 1
- Fatty acid activation: 1, 0
- Methane metabolism: 1, 4
- Phosphate and sulfur: 1, 0
- Vitamin B12 and protoheme metabolism: 1, 0
- Putative Transporters: 1, 1
- Glutathione metabolism: 1, 2
- Nitrite metabolism: 1, 1
- Diffusion: 1, 0
- Aromatic Compounds Degradation, Toluene Pathway: 1, 0
- Energy Metabolism: 1, 1
- Inorganic polyphosphates metabolism: 1, 1
- Fatty acid elongation: 1, 2
- L-alpha-aminoadipic acid (L-AAA) biosynthesis: 1, 0
- Lipid Metabolism: 1, 1
- Other: 1, 0
- Aromatic Compounds Degradation, Homogentisate pathway: 1, 0
- Purine metabolism (De novo): 1, 0
- Aromatic Compounds Degradation, Phenylacetyl CoA Catabolom: 1, 1
- Translation: 1, 1
- superoxide radicals degradation: 1, 1
- Oxidoreduction of electron transfer metabolites: 1, 1
- Thiamine metabolism: 1, 0
- UREA CYCLE: 1, 7

Biomass reaction Biomass reaction: 0.000223 10-Formyltetrahydrofolate + 0.513689 L-Alanine + 0.000223 S-Adenosyl-L-methionine + 0.295792 L-Arginine + 0.241055 L-Asparagine + 0.241055 L-Aspartate + 54.1248 ATP + 0.005205 Calcium + 0.005205 Chloride + 0.000576 Coenzyme A + 0.0001 Co2+ + 0.133508 CTP + 0.000709 Copper + 0.09158 L-Cysteine + 0.026166 DATP + 0.027017 DCTP + 0.027017 DGTP + 0.026166 DTTP + 0.000223 Flavin adenine dinucleotide oxidized + 0.006715 Fe2+ + 0.007808 Iron (Fe3+) + 0.26316 L-Glutamine + 0.26316 L-Glutamate + 0.612638 Glycine + 0.215096 GTP + 48.6015 H2O + 0.094738 L-Histidine + 0.290529 L-Isoleucine + 0.195193 Potassium + 0.450531 L-Leucine + 0.343161 L-Lysine + 0.153686 L-Methionine + 0.008675 Magnesium + 0.000223 5,10-Methylenetetrahydrofolate + 0.000691 Manganese + 0.0001 Menaquinol 8 + 0.001831 Nicotinamide adenine dinucleotide + 0.000447 Nicotinamide adenine dinucleotide phosphate + 0.185265 L-Phenylalanine + 0.221055 L-Proline + 0.000223 Pyridoxal 5'-phosphate + 0.000223 Riboflavin C17H20N4O6 + 0.215792 L-Serine + 0.004338 Sulfate + 0.000223 5,6,7,8-Tetrahydrofolate + 0.000223 Thiamine diphosphate + 0.253687 L-Threonine + 0.056843 L-Tryptophan + 0.137896 L-Tyrosine + 0.1 Undecaprenyl-diphospho-N-acetylmuramoyl-(N-acetylglucosamine)-L-ala-D-glu-meso-2,6-diaminopimeloyl-D-ala-D-ala + 0.144104 UTP + 0.423162 L-Valine + 0.000341 Zinc => 53.95 ADP + 53.95 H+ + 53.9457 Phosphate + 0.773903 Diphosphate